reduced_model_S2 (LewisLabUCSD/iCHO3K): TRANSPORT, NUCLEAR
Organism: an organism or community that the file does not name
39 reactions and 3 genes.

1. tanslocation of 1-alpha,25-Dihydroxyvitamin D3 to nucleus
   1-alpha,25-dihydroxyvitamin d3 [cytosol] -> 1-alpha,25-dihydroxyvitamin d3 [nucleus]
   Genes: Vdr

2. ATP diffusion in nucleus
   atp c10h12n5o13p3 [cytosol] <-> atp c10h12n5o13p3 [nucleus]

3. CMP-Sia nuclear export
   cmp-n-acetylneuraminate [nucleus] -> cmp-n-acetylneuraminate [cytosol]

4. CTP diffusion in nucleus
   ctp c9h12n3o14p3 [cytosol] <-> ctp c9h12n3o14p3 [nucleus]

5. dATP diffusion in nucleus
   datp c10h12n5o12p3 [cytosol] <-> datp c10h12n5o12p3 [nucleus]

6. dCTP diffusion in nucleus
   dctp c9h12n3o13p3 [cytosol] <-> dctp c9h12n3o13p3 [nucleus]

7. dGTP diffusion in nucleus
   dgtp c10h12n5o13p3 [cytosol] <-> dgtp c10h12n5o13p3 [nucleus]

8. dIDP nuclear transport
   didp; 2'-deoxyinosine-5'-diphosphate(3-) [cytosol] <-> didp; 2'-deoxyinosine-5'-diphosphate(3-) [nucleus]

9. dITP nuclear transport
   ditp(4-) [cytosol] <-> ditp(4-) [nucleus]

10. dTDP nuclear transport
   dtdp c10h13n2o11p2 [cytosol] <-> dtdp c10h13n2o11p2 [nucleus]

11. dUDP nuclear transport
   dudp c9h11n2o11p2 [cytosol] <-> dudp c9h11n2o11p2 [nucleus]

12. dUMP nuclear transport
   dump c9h11n2o8p [cytosol] <-> dump c9h11n2o8p [nucleus]

13. Formate transport, nuclear
   formate [cytosol] <-> formate [nucleus]

14. GTP diffusion in nucleus
   gtp c10h12n5o14p3 [cytosol] <-> gtp c10h12n5o14p3 [nucleus]

15. hydrogen peroxide nuclear transport
   hydrogen peroxide [cytosol] <-> hydrogen peroxide [nucleus]

16. H2O transport, nuclear
   h2o [nucleus] <-> h2o [cytosol]

17. Prostaglandin-Endoperoxide Synthase
   H+ + o2 + NADPH + 5,8,11,14,17-eicosapentenoic acid -> h2o + NADP+ + 18r-hepe  (cytosol)
   Genes: Ptgs2 or Ptgs1

18. IDP nuclear transport
   idp c10h11n4o11p2 [cytosol] <-> idp c10h11n4o11p2 [nucleus]

19. ITP nuclear transport
   itp c10h11n4o14p3 [cytosol] <-> itp c10h11n4o14p3 [nucleus]

20. inositol 1,3,4,5,6-pentakisphosphate nuclear transport (diffusion)
   myo-inositol 1,3,4,5,6-pentakisphosphate(10-) [cytosol] <-> myo-inositol 1,3,4,5,6-pentakisphosphate(10-) [nucleus]

21. inositol hexakisphosphate nuclear transport (diffusion)
   Phytic acid [cytosol] <-> Phytic acid [nucleus]

22. NAD transport, nuclear through pores
   NAD+ [nucleus] <-> NAD+ [cytosol]

23. ammonia nuclear transport
   ammonium [cytosol] <-> ammonium [nucleus]

24. NICRNT transport, nuclear trhough pore
   nicotinate d-ribonucleotide [cytosol] <-> nicotinate d-ribonucleotide [nucleus]

25. NMN transport, nuclear through pore
   nmn c11h14n2o8p [cytosol] <-> nmn c11h14n2o8p [nucleus]

26. superoxide anion transport via diffusion (nucleus)
   superoxide anion [cytosol] <-> superoxide anion [nucleus]

27. phosphate transport, nuclear
   phosphate [nucleus] <-> phosphate [cytosol]

28. Inorganic triphosphate transport through nuclear pore
   inorganic triphosphate [cytosol] <-> triphosphate(4-) [nucleus]

29. SameRxns015
   prostaglandin e3 [nucleus] <-> prostaglandin e3 [extracellular space]

30. SameRxns099
   sulfate [nucleus] <-> sulfate [cytosol]

31. SameRxns106
   amp c10h12n5o7p [nucleus] <-> amp c10h12n5o7p [cytosol]

32. SameRxns107
   h2o + amp c10h12n5o7p -> phosphate + adenosine  (nucleus)

33. SameRxns163
   NADPH [cytosol] -> nadph(-4) [nucleus]

34. SameRxns164
   nadp(-3) [nucleus] -> NADP+ [cytosol]

35. Transport of PAPS, nuclear
   3'-phosphoadenosine 5'-phosphosulfate; (2r,3s,4r,5r)-5-(6-amino-9h-purin-9-yl)-4-hydroxy-2-({[(sulfonatooxy)phosphinato]oxy}methyl)oxolan-3-yl phosphate [lysosome] <-> 3'-phosphoadenosine 5'-phosphosulfate; (2r,3s,4r,5r)-5-(6-amino-9h-purin-9-yl)-4-hydroxy-2-({[(sulfonatooxy)phosphinato]oxy}methyl)oxolan-3-yl phosphate [nucleus]

36. HMR_8639
   DNA [cytosol] <-> DNA [nucleus]

37. HMR_9673
   tetrahydrobiopterin [nucleus] <-> tetrahydrobiopterin [cytosol]

38. Transport of Gd1A
   n-acetylneuraminosyl-d-galactosyl-n-acetyl-d-galactosaminyl-(n-acetylneuraminosyl)-d-galactosyl-d-glucosylceramide dianion [cytosol] -> n-acetylneuraminosyl-d-galactosyl-n-acetyl-d-galactosaminyl-(n-acetylneuraminosyl)-d-galactosyl-d-glucosylceramide dianion [nucleus]

39. HMR_2564
   5,8,11,14,17-eicosapentenoic acid [cytosol] <-> 5,8,11,14,17-eicosapentenoic acid [nucleus]

Genes: Vdr, Ptgs2, Ptgs1